# Degradation of aromatic compounds - Methylobacterium terrae
KEGG pathway mtea01220
Organism: Methylobacterium terrae (Prokaryotes > Bacteria > Alphaproteobacteria > Methylobacterium)
The steps and any description are KEGG's general ones. This genome's genes are matched to them by orthology.
Class: Pathway map

Microorganisms are known to be capable of degrading diverse chemical substances including man-made chemicals in the environment that are mostly aromatic compounds. This diagram illustrates combination patterns of reaction modules for biodegradation of aromatic compounds, consisting of three main types of ring dihydroxylation modules, followed by meta- or ortho-cleavage modules, together with an optional preprocessing module for converting methyl group to carboxyl group on the aromatic ring.

Benzoate degradation, benzoate => catechol / methylbenzoate => methylcatechol (module M00551, complete in this genome)
1. Benzoate => (1R,6S)-1,6-Dihydroxycyclohexa-2,4-diene-1-carboxylate. Benzoate + NADH + H+ + Oxygen <=> (1R,6S)-1,6-Dihydroxycyclohexa-2,4-diene-1-carboxylate + NAD+ (R05621, EC 1.14.12.10). Catalysed by benzoate/toluate 1,2-dioxygenase subunit alpha: benA (DK419_08700); benzoate/toluate 1,2-dioxygenase subunit beta: benB (DK419_08705); benzoate/toluate 1,2-dioxygenase reductase component: DK419_08710.
2. (1R,6S)-1,6-Dihydroxycyclohexa-2,4-diene-1-carboxylate => Catechol. (1R,6S)-1,6-Dihydroxycyclohexa-2,4-diene-1-carboxylate + NAD+ <=> Catechol + NADH + CO2 + H+ (R00813, EC 1.3.1.25). Catalysed by dihydroxycyclohexadiene carboxylate dehydrogenase: DK419_08715.
3. New starting compound: Toluate => cis-1,2-Dihydroxy-4-methylcyclohexa-3,5-diene-1-carboxylate. Toluate + Oxygen + NADH + H+ <=> cis-1,2-Dihydroxy-4-methylcyclohexa-3,5-diene-1-carboxylate + NAD+ (R05290, EC 1.14.12.-). Catalysed by benzoate/toluate 1,2-dioxygenase subunit alpha: benA; benzoate/toluate 1,2-dioxygenase subunit beta: benB; benzoate/toluate 1,2-dioxygenase reductase component: DK419_08710.
4. cis-1,2-Dihydroxy-4-methylcyclohexa-3,5-diene-1-carboxylate => 4-Methylcatechol. cis-1,2-Dihydroxy-4-methylcyclohexa-3,5-diene-1-carboxylate + NAD+ <=> 4-Methylcatechol + CO2 + NADH + H+ (R05292, EC 1.3.1.67). Catalysed by dihydroxycyclohexadiene carboxylate dehydrogenase: DK419_08715.
5. New starting compound: o-Toluate => 1,2-Dihydroxy-6-methylcyclohexa-3,5-dienecarboxylate. o-Toluate + Oxygen + NADH + H+ <=> 1,2-Dihydroxy-6-methylcyclohexa-3,5-dienecarboxylate + NAD+ (R05428, EC 1.14.12.-). Catalysed by benzoate/toluate 1,2-dioxygenase subunit alpha: benA; benzoate/toluate 1,2-dioxygenase subunit beta: benB; benzoate/toluate 1,2-dioxygenase reductase component: DK419_08710.
6. 1,2-Dihydroxy-6-methylcyclohexa-3,5-dienecarboxylate => 2,3-Dihydroxytoluene. 1,2-Dihydroxy-6-methylcyclohexa-3,5-dienecarboxylate + NAD+ <=> 2,3-Dihydroxytoluene + NADH + CO2 + H+ (R05314, EC 1.3.1.68). Catalysed by dihydroxycyclohexadiene carboxylate dehydrogenase: DK419_08715.
7. New starting compound: m-Methylbenzoate => 1,6-Dihydroxy-5-methylcyclohexa-2,4-dienecarboxylate. m-Methylbenzoate + NADH + Oxygen + H+ <=> 1,6-Dihydroxy-5-methylcyclohexa-2,4-dienecarboxylate + NAD+ (R05665, EC 1.14.12.-). Catalysed by benzoate/toluate 1,2-dioxygenase subunit alpha: benA; benzoate/toluate 1,2-dioxygenase subunit beta: benB; benzoate/toluate 1,2-dioxygenase reductase component: DK419_08710.
8. 1,6-Dihydroxy-5-methylcyclohexa-2,4-dienecarboxylate => 2,3-Dihydroxytoluene. 1,6-Dihydroxy-5-methylcyclohexa-2,4-dienecarboxylate + NAD+ <=> 2,3-Dihydroxytoluene + CO2 + NADH + H+ (R05309, EC 1.3.1.-). Catalysed by dihydroxycyclohexadiene carboxylate dehydrogenase: DK419_08715.

Catechol ortho-cleavage, catechol => 3-oxoadipate (module M00568, complete in this genome)
1. Catechol => cis,cis-Muconate. Catechol + Oxygen <=> cis,cis-Muconate (R00817, EC 1.13.11.1). Catalysed by catechol 1,2-dioxygenase: DK419_04225, catA (DK419_08720).
2. cis,cis-Muconate <=> (S)-5-Oxo-2,5-dihydrofuran-2-acetate (R06989, EC 5.5.1.1). Catalysed by muconate cycloisomerase: DK419_01400, DK419_08725.
3. (S)-5-Oxo-2,5-dihydrofuran-2-acetate <=> 2-Oxo-2,3-dihydrofuran-5-acetate (R06990, EC 5.3.3.4). Catalysed by muconolactone D-isomerase: catC (DK419_08730).
4. 2-Oxo-2,3-dihydrofuran-5-acetate => 3-Oxoadipate. 2-Oxo-2,3-dihydrofuran-5-acetate + H2O <=> 3-Oxoadipate (R02991, EC 3.1.1.24). Catalysed by 3-oxoadipate enol-lactonase / 4-carboxymuconolactone decarboxylase: pcaD (DK419_07280).

Further reactions
  Catechol => 2-Hydroxymuconate semialdehyde. Catechol + Oxygen <=> 2-Hydroxymuconate semialdehyde (R00816, EC 1.13.11.2). Catalysed by catechol 2,3-dioxygenase: DK419_10140.
  2-Hydroxymuconate <=> gamma-Oxalocrotonate (R03966, EC 5.3.2.6). Catalysed by 4-oxalocrotonate tautomerase: DK419_22480.
  2-Hydroxy-2,4-pentadienoate => 4-Hydroxy-2-oxopentanoate. 2-Hydroxy-2,4-pentadienoate + H2O <=> 4-Hydroxy-2-oxopentanoate (R02601, EC 4.2.1.80). Catalysed by 2-keto-4-pentenoate hydratase: DK419_09515, DK419_09680.
  4-Methylcatechol => 2-Hydroxy-5-methyl-cis,cis-muconic semialdehyde. 4-Methylcatechol + Oxygen <=> 2-Hydroxy-5-methyl-cis,cis-muconic semialdehyde (R05295, EC 1.13.11.2). Catalysed by catechol 2,3-dioxygenase: DK419_10140.
  2-Hydroxy-5-methyl-cis,cis-muconate <=> 2-Oxo-5-methyl-cis-muconate (R05389, EC 5.3.2.6). Catalysed by 4-oxalocrotonate tautomerase: DK419_22480.
  trans-Cinnamate => cis-3-(3-Carboxyethenyl)-3,5-cyclohexadiene-1,2-diol. trans-Cinnamate + Oxygen + NADH + H+ <=> cis-3-(3-Carboxyethenyl)-3,5-cyclohexadiene-1,2-diol + NAD+ (R06783, EC 1.14.12.19). Catalysed by 3-phenylpropionate/trans-cinnamate dioxygenase ferredoxin reductase component: DK419_24475.
  trans-3-Hydroxycinnamate => trans-2,3-Dihydroxycinnamate. trans-3-Hydroxycinnamate + Oxygen + NADH + H+ <=> trans-2,3-Dihydroxycinnamate + H2O + NAD+ (R06787, EC 1.14.13.127). Catalysed by 3-(3-hydroxy-phenyl)propionate hydroxylase: DK419_15150.
  4-Methylcatechol => 3-Methyl-cis,cis-hexadienedioate. 4-Methylcatechol + Oxygen <=> 3-Methyl-cis,cis-hexadienedioate (R05299, EC 1.13.11.1). Catalysed by catechol 1,2-dioxygenase: DK419_04225, catA.
  3-Methyl-cis,cis-hexadienedioate <=> 3-Methylmuconolactone (R09229, EC 5.5.1.1). Catalysed by muconate cycloisomerase: DK419_01400, DK419_08725.
  Toluate => cis-1,2-Dihydroxy-4-methylcyclohexa-3,5-diene-1-carboxylate. Toluate + Oxygen + NADPH + H+ <=> cis-1,2-Dihydroxy-4-methylcyclohexa-3,5-diene-1-carboxylate + NADP+ (R05291, EC 1.14.12.-). Catalysed by benzoate/toluate 1,2-dioxygenase subunit alpha: benA; benzoate/toluate 1,2-dioxygenase subunit beta: benB; benzoate/toluate 1,2-dioxygenase reductase component: DK419_08710.
  cis-1,2-Dihydroxy-4-methylcyclohexa-3,5-diene-1-carboxylate => 4-Methylcatechol. cis-1,2-Dihydroxy-4-methylcyclohexa-3,5-diene-1-carboxylate + NADP+ <=> 4-Methylcatechol + CO2 + NADPH + H+ (R05293, EC 1.3.1.67). Catalysed by dihydroxycyclohexadiene carboxylate dehydrogenase: DK419_08715.
  3,4-Dihydroxybenzoate => 3-Carboxy-cis,cis-muconate. 3,4-Dihydroxybenzoate + Oxygen <=> 3-Carboxy-cis,cis-muconate (R01631, EC 1.13.11.3). Catalysed by protocatechuate 3,4-dioxygenase, alpha subunit: pcaG (DK419_07265); protocatechuate 3,4-dioxygenase, beta subunit: pcaH (DK419_07260).
  3-Carboxy-cis,cis-muconate => 2-Carboxy-2,5-dihydro-5-oxofuran-2-acetate. 2-Carboxy-2,5-dihydro-5-oxofuran-2-acetate <=> 3-Carboxy-cis,cis-muconate (R03307, EC 5.5.1.2). Catalysed by 3-carboxy-cis,cis-muconate cycloisomerase: DK419_07275.
  2-Carboxy-2,5-dihydro-5-oxofuran-2-acetate => 2-Oxo-2,3-dihydrofuran-5-acetate. 2-Carboxy-2,5-dihydro-5-oxofuran-2-acetate <=> 2-Oxo-2,3-dihydrofuran-5-acetate + CO2 (R03470, EC 4.1.1.44). Catalysed by 4-carboxymuconolactone decarboxylase: DK419_02350, DK419_02925, DK419_06630, DK419_06655, DK419_25570; 3-oxoadipate enol-lactonase / 4-carboxymuconolactone decarboxylase: pcaD.
  4-Hydroxybenzoate => 3,4-Dihydroxybenzoate. 4-Hydroxybenzoate + Oxygen + NADPH + H+ <=> 3,4-Dihydroxybenzoate + NADP+ + H2O (R01298, EC 1.14.13.2). Catalysed by p-hydroxybenzoate 3-monooxygenase: pobA (DK419_24810).
  Benzoate => (1R,6S)-1,6-Dihydroxycyclohexa-2,4-diene-1-carboxylate. Benzoate + NADPH + H+ + Oxygen <=> (1R,6S)-1,6-Dihydroxycyclohexa-2,4-diene-1-carboxylate + NADP+ (R05622, EC 1.14.12.10). Catalysed by benzoate/toluate 1,2-dioxygenase subunit alpha: benA; benzoate/toluate 1,2-dioxygenase subunit beta: benB; benzoate/toluate 1,2-dioxygenase reductase component: DK419_08710.
  2,3-Dihydroxytoluene => 2-Hydroxy-6-keto-2,4-heptadienoate. 2,3-Dihydroxytoluene + Oxygen <=> 2-Hydroxy-6-keto-2,4-heptadienoate (R04089, EC 1.13.11.2). Catalysed by catechol 2,3-dioxygenase: DK419_10140.
  epsilon-Caprolactone => 6-Hydroxyhexanoic acid. epsilon-Caprolactone + H2O <=> 6-Hydroxyhexanoic acid (R03751, EC 3.1.1.17). Catalysed by gluconolactonase: DK419_01430, DK419_08075, DK419_15050, DK419_16235.
  3-Vinylcatechol => 2-Hydroxy-6-oxoocta-2,4,7-trienoate. 3-Vinylcatechol + Oxygen <=> 2-Hydroxy-6-oxoocta-2,4,7-trienoate (R05404, EC 1.13.11.2). Catalysed by catechol 2,3-dioxygenase: DK419_10140.
  3-(3-Hydroxyphenyl)propanoic acid => 3-(2,3-Dihydroxyphenyl)propanoate. 3-(3-Hydroxyphenyl)propanoic acid + Oxygen + NADH + H+ <=> 3-(2,3-Dihydroxyphenyl)propanoate + H2O + NAD+ (R06786, EC 1.14.13.127). Catalysed by 3-(3-hydroxy-phenyl)propionate hydroxylase: DK419_15150.
  Phenylpropanoate => cis-3-(Carboxy-ethyl)-3,5-cyclo-hexadiene-1,2-diol. Phenylpropanoate + Oxygen + NADH + H+ <=> cis-3-(Carboxy-ethyl)-3,5-cyclo-hexadiene-1,2-diol + NAD+ (R06782, EC 1.14.12.19). Catalysed by 3-phenylpropionate/trans-cinnamate dioxygenase ferredoxin reductase component: DK419_24475.
  2-Fluorobenzoate => 6-Fluorocyclohexadiene-cis,cis-1,2-diol-1-carboxylate. 2-Fluorobenzoate + NADH + H+ + Oxygen <=> 6-Fluorocyclohexadiene-cis,cis-1,2-diol-1-carboxylate + NAD+ (R08101, EC 1.14.12.10). Catalysed by benzoate/toluate 1,2-dioxygenase subunit alpha: benA; benzoate/toluate 1,2-dioxygenase subunit beta: benB; benzoate/toluate 1,2-dioxygenase reductase component: DK419_08710.
  3-Fluorobenzoate => 5-Fluorocyclohexadiene-cis,cis-1,2-diol-1-carboxylate. 3-Fluorobenzoate + NADH + H+ + Oxygen <=> 5-Fluorocyclohexadiene-cis,cis-1,2-diol-1-carboxylate + NAD+ (R08109, EC 1.14.12.10). Catalysed by benzoate/toluate 1,2-dioxygenase subunit alpha: benA; benzoate/toluate 1,2-dioxygenase subunit beta: benB; benzoate/toluate 1,2-dioxygenase reductase component: DK419_08710.
  5-Fluorocyclohexadiene-cis,cis-1,2-diol-1-carboxylate => 4-Fluorocatechol. 5-Fluorocyclohexadiene-cis,cis-1,2-diol-1-carboxylate + NAD+ <=> 4-Fluorocatechol + NADH + CO2 + H+ (R08112, EC 1.3.1.25). Catalysed by dihydroxycyclohexadiene carboxylate dehydrogenase: DK419_08715.
  4-Fluorobenzoate => 4-Fluorocyclohexadiene-cis,cis-1,2-diol-1-carboxylate. 4-Fluorobenzoate + NADH + H+ + Oxygen <=> 4-Fluorocyclohexadiene-cis,cis-1,2-diol-1-carboxylate + NAD+ (R08110, EC 1.14.12.10). Catalysed by benzoate/toluate 1,2-dioxygenase subunit alpha: benA; benzoate/toluate 1,2-dioxygenase subunit beta: benB; benzoate/toluate 1,2-dioxygenase reductase component: DK419_08710.
  4-Fluorocyclohexadiene-cis,cis-1,2-diol-1-carboxylate => 4-Fluorocatechol. 4-Fluorocyclohexadiene-cis,cis-1,2-diol-1-carboxylate + NAD+ <=> 4-Fluorocatechol + NADH + CO2 + H+ (R08113, EC 1.3.1.25). Catalysed by dihydroxycyclohexadiene carboxylate dehydrogenase: DK419_08715.

Modules complete in this genome
  Benzoate degradation, benzoate => catechol / methylbenzoate => methylcatechol (M00551)
  Catechol ortho-cleavage, catechol => 3-oxoadipate (M00568)
